GCF_001423055 (apachecolab/GEM-Generation-Pipeline): Alanine and Aspartate Metabolism
Organism: an organism or community that the file does not name
7 reactions and 11 genes.
The model file names no subsystems; reactions are grouped by the subsystem or pathway that their identifiers have in BiGG, VMH, KEGG or MetaCyc, so a group may be only a fragment of its pathway.

reaction | equation | compartment | EC | gene rule | PMID
Alanine racemase | L-Alanine ⇌ D-Alanine | cytosol | 5.1.1.1 | WP_055787216.1 or WP_055794978.1 or WP_082481194.1 | -
L-alanine transaminase | 2-Oxoglutarate + L-Alanine ⇌ L-Glutamate + Pyruvate | cytosol | 2.6.1.2 | WP_055792920.1 or WP_235577204.1 | -
Aspartate transaminase | 2-Oxoglutarate + L-Aspartate ⇌ L-Glutamate + Oxaloacetate | cytosol | 2.6.1.1 | WP_055790611.1 or WP_055790827.1 or WP_055792206.1 | -
L-asparaginase | L-Asparagine + H2O → L-Aspartate + Ammonium | periplasm | 3.5.1.1, 3.5.1.38, 3.5.5.4 | WP_055786020.1 | -
L-asparaginase | L-Asparagine + H2O → L-Aspartate + Ammonium | cytosol | 3.5.1.1, 3.5.1.38, 3.5.5.4 | WP_055786020.1 | -
Asparagine synthase (glutamine-hydrolysing) | L-Aspartate + ATP + L-Glutamine + H2O → AMP + L-Asparagine + L-Glutamate + H+ + Diphosphate | cytosol | 6.3.5.4 | WP_055786332.1 | -
L-aspartase | L-Aspartate → Fumarate + Ammonium | cytosol | 4.3.1.1 | WP_055793453.1 | -